One subsystem of Path2Models BMID000000142183, a genome-scale metabolic model of Vibrio parahaemolyticus BB22OP: 40 reactions and 58 genes.
The model assigns no subsystems; reactions are grouped by the KEGG pathway of their KEGG reaction, so a group may be only a fragment of its pathway. Arrows are two-way because the pipeline did not curate directions.

reaction | equation | compartment | EC | gene rule | PMID
Acetyl-CoA:acetyl-CoA C-acetyltransferase | CoA + acetoacetyl-CoA(4-) <-> 2 acetyl-CoA(4-) | intracellular | 2.3.1.16, 2.3.1.9 | VPBB_A0566 or VPBB_A1026 or VPBB_A1104 | -
acetyl-CoA:enzyme N6-(dihydrolipoyl)lysine S-acetyltransferase | dihydrolipoylprotein + acetyl-CoA(4-) <-> CoA + [Dihydrolipoyllysine-residue acetyltransferase] S-acetyldihydrolipoyllysine | intracellular | 2.3.1.12 | VPBB_2340 or VPBB_A0593 or VPBB_2339 or VPBB_2341 or VPBB_A0594 or VPBB_A0595 | -
R03270 | H(+) + [Dihydrolipoyllysine-residue acetyltransferase] S-acetyldihydrolipoyllysine + Thiamine diphosphate <-> 2-Hydroxyethyl-ThPP + Enzyme N6-(lipoyl)lysine | intracellular | 1.2.4.1 | VPBB_2341 or VPBB_A0594 or VPBB_A0595 or VPBB_2339 or VPBB_2340 or VPBB_A0593 | -
pyruvate:thiamin diphosphate acetaldehydetransferase (decarboxylating) | H(+) + H(+) + pyruvate + Thiamine diphosphate <-> CO(2) + 2-Hydroxyethyl-ThPP | intracellular | 1.2.4.1, 2.2.1.6, 4.1.1.1 | VPBB_2341 or VPBB_A0594 or VPBB_A0595 or VPBB_0360 or VPBB_0361 or VPBB_2907 or VPBB_2908 or VPBB_2339 or VPBB_2340 or VPBB_A0593 | -
ATP:oxaloacetate carboxy-lyase (transphosphorylating;phosphoenolpyruvate-forming) | CO(2) + ADP + phosphoenolpyruvate <-> ATP + oxaloacetate | intracellular | 4.1.1.49 | VPBB_0119 or VPBB_2618 | -
(S)-malate:NAD+ oxidoreductase | H(+) + NADH(2-) + oxaloacetate <-> NAD(+) + (S)-malate | intracellular | 1.1.1.299, 1.1.1.37, 1.1.1.38 | VPBB_0334 | -
(S)-malate hydro-lyase (fumarate-forming) | H2O + fumarate(2-) <-> (S)-malate | intracellular | 4.2.1.2 | VPBB_1725 or VPBB_2722 | -
(S)-malate:NAD+ oxidoreductase (decarboxylating) | NAD(+) + (S)-malate <-> NADH(2-) + CO(2) + pyruvate | intracellular | 1.1.1.38, 1.1.1.39, 1.1.1.40, 4.1.1.3 | VPBB_1182 or VPBB_2624 | -
phosphate:oxaloacetate carboxy-lyase (adding phosphate;phosphoenolpyruvate-forming) | H(+) + oxaloacetate + phosphate <-> CO(2) + H2O + phosphoenolpyruvate | intracellular | 4.1.1.31 | VPBB_2618 or VPBB_0119 | -
oxaloacetate carboxy-lyase (pyruvate-forming) | H(+) + oxaloacetate <-> CO(2) + pyruvate | intracellular | 1.1.1.38, 1.1.1.40, 4.1.1.-, 4.1.1.3 | VPBB_2365 or VPBB_2366 | -
(S)-Malate:NADP+ oxidoreductase(oxaloacetate-decarboxylating) | CO(2) + pyruvate + NADPH <-> NADP(+) + (S)-malate | intracellular | 1.1.1.38, 1.1.1.39, 1.1.1.40, 4.1.1.3 | VPBB_2624 | -
acetyl-CoA:glyoxylate C-acetyltransferase (thioester-hydrolysing, carboxymethyl-forming) | H2O + acetyl-CoA(4-) + glyoxylate <-> H(+) + CoA + (S)-malate | intracellular | 2.3.3.9, 4.1.3.2 | VPBB_0556 | -
(S)-Lactate:oxaloacetate oxidoreductase | pyruvate + (S)-malate <-> (S)-lactate + oxaloacetate | intracellular | 1.1.99.7 | VPBB_A0136 or VPBB_A1369 | -
(S)-Lactate:NAD+ oxidoreductase | H(+) + NADH(2-) + pyruvate <-> (S)-lactate + NAD(+) | intracellular | 1.1.1.27 | VPBB_A0136 or VPBB_A1369 | -
(S)-Lactate:ferricytochrome-c 2-oxidoreductase | 2 H(+) + pyruvate + 2 ferrocytochrome c <-> (S)-lactate + 2 ferricytochrome c | intracellular | 1.1.2.3 | VPBB_A1369 or VPBB_A0136 | -
Acetaldehyde:NAD+ oxidoreductase | H2O + acetaldehyde + NAD(+) <-> 2 H(+) + NADH(2-) + acetate | intracellular | 1.17.1.4, 1.2.1.18, 1.2.1.19, 1.2.1.21, 1.2.1.22, 1.2.1.24, 1.2.1.28, 1.2.1.3, 1.2.1.31, 1.2.1.32, 1.2.1.36, 1.2.1.39, 1.2.1.41, 1.2.1.46, 1.2.1.47, 1.2.1.48, 1.2.1.5, 1.2.1.69, 1.2.1.8, 1.5.1.12 | VPBB_1562 | -
ATP:acetate phosphotransferase | acetyl phosphate(2-) + ADP <-> acetate + ATP | intracellular | 2.7.2.1, 2.7.2.15 | VPBB_1918 or VPBB_A0558 | -
ATP:acetate adenylyltransferase | H(+) + acetate + ATP <-> diphosphate(3-) + acetyl AMP | intracellular | 6.2.1.1 | VPBB_2727 | -
acetyl adenylate:CoA acetyltransferase | H(+) + AMP + acetyl-CoA(4-) <-> CoA + acetyl AMP | intracellular | 6.2.1.1 | VPBB_2727 | -
diphosphate:acetate phosphotransferase | acetyl phosphate(2-) + phosphate <-> diphosphate(3-) + acetate | intracellular | 2.7.2.12 | VPBB_1918 or VPBB_A0558 | -
Acetaldehyde:NADP+ oxidoreductase | H2O + NADP(+) + acetaldehyde <-> 2 H(+) + acetate + NADPH | intracellular | 1.2.1.3, 1.2.1.4, 1.2.1.5 | VPBB_1562 | -
Acetyl phosphate phosphohydrolase | H2O + acetyl phosphate(2-) <-> H(+) + acetate + phosphate | intracellular | 3.6.1.7 | VPBB_1486 | -
Acetate:CoA ligase (ADP-forming) | CoA + acetate + ATP <-> acetyl-CoA(4-) + ADP + phosphate | intracellular | 6.2.1.13 | VPBB_2727 | -
acetyl-CoA:3-methyl-2-oxobutanoate C-acetyltransferase (thioester-hydrolysing, carboxymethyl-forming) | H2O + acetyl-CoA(4-) + 3-methyl-2-oxobutanoate <-> H(+) + CoA + (2S)-2-isopropylmalate(2-) | intracellular | 2.3.3.13, 4.1.3.12 | VPBB_0354 | -
acetaldehyde:NAD+ oxidoreductase (CoA-acetylating) | H(+) + NADH(2-) + acetyl-CoA(4-) <-> CoA + acetaldehyde + NAD(+) | intracellular | 1.2.1.10 | VPBB_1956 | -
enzyme N6-(dihydrolipoyl)lysine:NAD+ oxidoreductase | H(+) + NADH(2-) + Enzyme N6-(lipoyl)lysine <-> dihydrolipoylprotein + NAD(+) | intracellular | 1.8.1.4 | VPBB_2339 or VPBB_0804 or VPBB_0805 or VPBB_2340 or VPBB_2341 or VPBB_A0593 or VPBB_A0594 or VPBB_A0595 | -
(R)-Lactate:NAD+ oxidoreductase | H(+) + NADH(2-) + pyruvate <-> (R)-lactate + NAD(+) | intracellular | 1.1.1.28 | VPBB_A0133 or VPBB_A0915 | -
acetyl-CoA:phosphate acetyltransferase | CoA + acetyl phosphate(2-) <-> acetyl-CoA(4-) + phosphate | intracellular | 2.3.1.8 | VPBB_1919 | -
Acetyl-CoA:formate C-acetyltransferase | CoA + pyruvate <-> acetyl-CoA(4-) + formate | intracellular | 1.97.1.4, 2.3.1.54 | VPBB_0946 or VPBB_A1430 or VPBB_2339 or VPBB_2340 or VPBB_2341 or VPBB_A0593 or VPBB_A0594 or VPBB_A0595 | -
Acetyl-CoA:carbon-dioxide ligase (ADP-forming) | H(+) + malonyl-CoA(5-) + ADP + phosphate <-> acetyl-CoA(4-) + ATP + bicarbonate | intracellular | 6.4.1.2 | VPBB_2008 or VPBB_2729 or VPBB_2730 or VPBB_A0735 | -
Pyruvate:carbon-dioxide ligase (ADP-forming) | pyruvate + ATP + bicarbonate <-> H(+) + oxaloacetate + ADP + phosphate | intracellular | 6.4.1.1 | VPBB_2365 or VPBB_2366 | -
GTP:oxaloacetate carboxy-lyase (adding GTP;phosphoenolpyruvate-forming) | H(+) + oxaloacetate + GTP <-> CO(2) + GDP(2-) + phosphoenolpyruvate | intracellular | 4.1.1.32 | VPBB_0119 or VPBB_2618 | -
pyruvate:ferredoxin 2-oxidoreductase (CoA-acetylating) | H(+) + CO(2) + reduced ferredoxin + acetyl-CoA(4-) <-> CoA + oxidized ferredoxin + pyruvate | intracellular | 1.2.7.-, 1.2.7.1 | VPBB_0946 or VPBB_2339 or VPBB_2340 or VPBB_2341 or VPBB_A0593 or VPBB_A0594 or VPBB_A0595 or VPBB_A1430 | -
ATP:pyruvate 2-O-phosphotransferase | pyruvate + ATP <-> H(+) + ADP + phosphoenolpyruvate | intracellular | 2.7.1.40 | VPBB_0364 or VPBB_1875 or VPBB_A0770 or VPBB_0576 or VPBB_A0343 | -
ATP:pyruvate,water phosphotransferase | H2O + pyruvate + ATP <-> 2 H(+) + AMP + phosphoenolpyruvate + phosphate | intracellular | 2.7.9.2 | VPBB_A0343 or VPBB_0364 or VPBB_1875 or VPBB_A0770 | -
NTP:pyruvate O2-phosphotransferase | pyruvate + ribonucleoside triphosphate <-> ribonucleoside diphosphate + phosphoenolpyruvate | intracellular | 2.7.1.40 | VPBB_0364 or VPBB_1875 or VPBB_A0770 or VPBB_A0343 | -
ITP:oxaloacetate carboxy-lyase (adding ITP; phosphoenolpyruvate-forming) | H(+) + CO(2) + phosphoenolpyruvate + IDP <-> ITP(3-) + oxaloacetate | intracellular | 4.1.1.32, 4.1.1.49 | VPBB_0119 or VPBB_2618 | -
(S)-malate:NADP+ oxidoreductase | H(+) + oxaloacetate + NADPH <-> NADP(+) + (S)-malate | intracellular | 1.1.1.299, 1.1.1.82 | VPBB_0334 | -
(R)-S-Lactoylglutathione methylglyoxal-lyase (isomerizing) | methylglyoxal + glutathione <-> (R)-S-lactoylglutathionate(1-) | intracellular | 4.4.1.5 | VPBB_1985 or VPBB_A0282 | -
Succinate:ubiquinone oxidoreductase | succinate(2-) + Ubiquinone <-> Ubiquinol + fumarate(2-) | intracellular | 1.3.5.1 | VPBB_0800 or VPBB_0801 or VPBB_0802 or VPBB_0803 or VPBB_2690 or VPBB_2691 or VPBB_2692 or VPBB_2693 | -

Genes: VPBB_1562, VPBB_2341, VPBB_A0594, VPBB_A0595, VPBB_0360, VPBB_0361, VPBB_2907, VPBB_2908, VPBB_2339, VPBB_2340, VPBB_A0593, VPBB_A0136, VPBB_A1369, VPBB_0364, VPBB_1875, VPBB_A0770, VPBB_0576, VPBB_A0343, VPBB_0804, VPBB_0805, VPBB_0119, VPBB_2618, VPBB_1725, VPBB_2722, VPBB_0334, VPBB_A0566, VPBB_A1026, VPBB_A1104, VPBB_0354, VPBB_1956, VPBB_1919, VPBB_1918, VPBB_A0558, VPBB_1985, VPBB_A0282, VPBB_A0133, VPBB_A0915, VPBB_2365, VPBB_2366, VPBB_1182, VPBB_2624, VPBB_0946, VPBB_A1430, VPBB_0556, VPBB_2727, VPBB_2008, VPBB_2729, VPBB_2730, VPBB_A0735, VPBB_1486, VPBB_0800, VPBB_0801, VPBB_0802, VPBB_0803, VPBB_2690, VPBB_2691, VPBB_2692, VPBB_2693

Subsystem: Pyruvate metabolism